NP_bin_60_pep (JianfengLiu1/Biohydrogen_GEMs_iMeta): Methionine Metabolism
Organism: an organism or community that the file does not name
18 reactions and 9 genes.
The model file names no subsystems; reactions are grouped by the subsystem or pathway that their identifiers have in BiGG, VMH, KEGG or MetaCyc, so a group may be only a fragment of its pathway.

1. O acetylhomoserine  thiol  lyase, EC 2.5.1.49
   O Acetyl L homoserine + Hydrogen sulfide => Acetate + H+ + L-Homocysteine  (cytosol)
   Genes: NP_bin_60_GM000988

2. Metb1 (rev), EC 2.5.1.48
   O Acetyl L homoserine + L-Cysteine <=> Acetate + L-Cystathionine + H+  (cytosol)
   Genes: NP_bin_60_GM000988

3. Cystathionine g lyase, EC 4.4.1.1
   L-Cystathionine + H2O => 2-Oxobutanoate + L-Cysteine + Ammonium  (cytosol)
   Genes: NP_bin_60_GM000988

4. O-succinylhomoserine lyase (L-cysteine), EC 2.5.1.48
   L-Cysteine + O-Succinyl-L-homoserine => L-Cystathionine + H+ + Succinate  (cytosol)
   Genes: NP_bin_60_GM000988

5. Cystathionine b-lyase, EC 4.4.1.8
   L-Cystathionine + H2O => L-Homocysteine + Ammonium + Pyruvate  (cytosol)
   Genes: NP_bin_60_GM000432 or NP_bin_60_GM000988

6. Adenosylhomocysteinase, EC 3.3.1.1
   S-Adenosyl-L-homocysteine + H2O <=> Adenosine + L-Homocysteine  (cytosol)
   Genes: NP_bin_60_GM000664

7. Homocysteine S-methyltransferase, EC 2.1.1.10
   S-Adenosyl-L-methionine + L-Homocysteine => S-Adenosyl-L-homocysteine + H+ + L-Methionine  (cytosol)
   Genes: NP_bin_60_GM000509

8. Cytosine 5 methyltransferase, EC 2.1.1.37
   S-Adenosyl-L-methionine + Cytosine <=> 5-Methylcytosine + S-Adenosyl-L-homocysteine + H+  (cytosol)

9. Methionine adenosyltransferase, EC 2.5.1.6
   ATP + H2O + L-Methionine => S-Adenosyl-L-methionine + Phosphate + Diphosphate  (cytosol)
   Genes: NP_bin_60_GM001384

10. Methionine g lyase, EC 4.4.1.11
   H2O + L-Methionine => 2-Oxobutanoate + Methanethiol + Ammonium  (cytosol)
   Genes: NP_bin_60_GM000694 or NP_bin_60_GM000988

11. Methionine oxidation (spontaneous)
   Hydrogen peroxide + L-Methionine => H2O + L-Methionine Sulfoxide  (cytosol)
   Genes: none (spontaneous)

12. L-methionine-S-oxide reductase, EC 1.8.4.13, 1.8.4.14
   L-Methionine Sulfoxide + Reduced thioredoxin => H2O + L-Methionine + Oxidized thioredoxin  (cytosol)
   Genes: NP_bin_60_GM000290 or NP_bin_60_GM001633

13. Methionine oxidation 2 (spontaneous)
   Hydrogen peroxide + L-Methionine => H2O + L-methionine-R-sulfoxide  (cytosol)
   Genes: none (spontaneous)

14. L-methionine-R-sulfoxide reductase, EC 1.8.4.14
   L-methionine-R-sulfoxide + Reduced thioredoxin => H2O + L-Methionine + Oxidized thioredoxin  (cytosol)
   Genes: NP_bin_60_GM000290 or NP_bin_60_GM001633

15. MS_1
   L-Homocysteine + 5 Methyltetrahydropteroyltri L glutamate C25H36N8O12 <=> Tetrahydropteroyltri L glutamate C24H34N8O12 + L-Methionine  (cytosol)
   Genes: NP_bin_60_GM001302

16. O succinylhomoserine lyase  H2S, EC 2.5.1.-, 2.5.1.48
   Hydrogen sulfide + O-Succinyl-L-homoserine <=> L-Homocysteine + Succinate + H+  (cytosol)
   Genes: NP_bin_60_GM000988

17. O-succinylhomoserine lyase (H2S), EC 2.5.1.-, 2.5.1.48
   Hydrogen sulfide + O-Succinyl-L-homoserine <=> H+ + L-Homocysteine + Succinate  (cytosol)
   Genes: NP_bin_60_GM000988

18. O succinylhomoserine lyase  elimination   reversible, EC 2.5.1.48, 4.2.99.9
   H2O + O-Succinyl-L-homoserine => 2-Oxobutanoate + H+ + Ammonium + Succinate  (cytosol)
   Genes: NP_bin_60_GM000988